One subsystem of The Consensus Genome-Scale Metabolic Model of Yeast (hongzhonglu/digital_cell_course), a genome-scale metabolic model of Saccharomyces cerevisiae S288C: 432 reactions and 24 genes (part 4 of 4).

- phosphatidyl-L-serine (1-18:1, 2-18:1) => CO2 + phosphatidylethanolamine (1-18:1, 2-18:1) in the mitochondrial membrane. PS decarboxylase (1-18:1, 2-18:1), mitochondrial membrane (EC 4.1.1.65), encoded by PSD1 [YNL169C]. PMID 22345606. model.S(1588,1163) curated (PR #222)
- phosphatidyl-L-serine (1-16:0, 2-16:1) => CO2 + phosphatidylethanolamine (1-16:0, 2-16:1) in the Golgi membrane. PS decarboxylase (1-16:0, 2-16:1), Golgi membrane (EC 4.1.1.65), encoded by PSD2 [YGR170W]. PMID 22345606. model.S(1640,1164) curated (PR #222)
- phosphatidyl-L-serine (1-16:1, 2-16:1) => CO2 + phosphatidylethanolamine (1-16:1, 2-16:1) in the Golgi membrane. PS decarboxylase (1-16:1, 2-16:1), Golgi membrane (EC 4.1.1.65), encoded by PSD2 [YGR170W]. PMID 22345606. model.S(1640,1165) curated (PR #222)
- phosphatidyl-L-serine (1-18:0, 2-16:1) => CO2 + phosphatidylethanolamine (1-18:0, 2-16:1) in the Golgi membrane. PS decarboxylase (1-18:0, 2-16:1), Golgi membrane (EC 4.1.1.65), encoded by PSD2 [YGR170W]. PMID 22345606. model.S(1640,1166) curated (PR #222)
- phosphatidyl-L-serine (1-18:1, 2-16:1) => CO2 + phosphatidylethanolamine (1-18:1, 2-16:1) in the Golgi membrane. PS decarboxylase (1-18:1, 2-16:1), Golgi membrane (EC 4.1.1.65), encoded by PSD2 [YGR170W]. PMID 22345606. model.S(1640,1167) curated (PR #222)
- phosphatidyl-L-serine (1-16:0, 2-18:1) => CO2 + phosphatidylethanolamine (1-16:0, 2-18:1) in the Golgi membrane. PS decarboxylase (1-16:0, 2-18:1), Golgi membrane (EC 4.1.1.65), encoded by PSD2 [YGR170W]. PMID 22345606. model.S(1640,1168) curated (PR #222)
- phosphatidyl-L-serine (1-16:1, 2-18:1) => CO2 + phosphatidylethanolamine (1-16:1, 2-18:1) in the Golgi membrane. PS decarboxylase (1-16:1, 2-18:1), Golgi membrane (EC 4.1.1.65), encoded by PSD2 [YGR170W]. PMID 22345606. model.S(1640,1169) curated (PR #222)
- phosphatidyl-L-serine (1-18:0, 2-18:1) => CO2 + phosphatidylethanolamine (1-18:0, 2-18:1) in the Golgi membrane. PS decarboxylase (1-18:0, 2-18:1), Golgi membrane (EC 4.1.1.65), encoded by PSD2 [YGR170W]. PMID 22345606. model.S(1640,1170) curated (PR #222)
- phosphatidyl-L-serine (1-18:1, 2-18:1) => CO2 + phosphatidylethanolamine (1-18:1, 2-18:1) in the Golgi membrane. PS decarboxylase (1-18:1, 2-18:1), Golgi membrane (EC 4.1.1.65), encoded by PSD2 [YGR170W]. PMID 22345606. model.S(1640,1171) curated (PR #222)
- phosphatidyl-L-serine (1-16:0, 2-16:1) => CO2 + phosphatidylethanolamine (1-16:0, 2-16:1) in the vacuolar membrane. PS decarboxylase (1-16:0, 2-16:1), vacuolar membrane (EC 4.1.1.65), encoded by PSD2 [YGR170W]. PMID 22345606. model.S(1658,1172) curated (PR #222)
- phosphatidyl-L-serine (1-16:1, 2-16:1) => CO2 + phosphatidylethanolamine (1-16:1, 2-16:1) in the vacuolar membrane. PS decarboxylase (1-16:1, 2-16:1), vacuolar membrane (EC 4.1.1.65), encoded by PSD2 [YGR170W]. PMID 22345606. model.S(1658,1173) curated (PR #222)
- phosphatidyl-L-serine (1-18:0, 2-16:1) => CO2 + phosphatidylethanolamine (1-18:0, 2-16:1) in the vacuolar membrane. PS decarboxylase (1-18:0, 2-16:1), vacuolar membrane (EC 4.1.1.65), encoded by PSD2 [YGR170W]. PMID 22345606. model.S(1658,1174) curated (PR #222)
- phosphatidyl-L-serine (1-18:1, 2-16:1) => CO2 + phosphatidylethanolamine (1-18:1, 2-16:1) in the vacuolar membrane. PS decarboxylase (1-18:1, 2-16:1), vacuolar membrane (EC 4.1.1.65), encoded by PSD2 [YGR170W]. PMID 22345606. model.S(1658,1175) curated (PR #222)
- phosphatidyl-L-serine (1-16:0, 2-18:1) => CO2 + phosphatidylethanolamine (1-16:0, 2-18:1) in the vacuolar membrane. PS decarboxylase (1-16:0, 2-18:1), vacuolar membrane (EC 4.1.1.65), encoded by PSD2 [YGR170W]. PMID 22345606. model.S(1658,1176) curated (PR #222)
- phosphatidyl-L-serine (1-16:1, 2-18:1) => CO2 + phosphatidylethanolamine (1-16:1, 2-18:1) in the vacuolar membrane. PS decarboxylase (1-16:1, 2-18:1), vacuolar membrane (EC 4.1.1.65), encoded by PSD2 [YGR170W]. PMID 22345606. model.S(1658,1177) curated (PR #222)
- phosphatidyl-L-serine (1-18:0, 2-18:1) => CO2 + phosphatidylethanolamine (1-18:0, 2-18:1) in the vacuolar membrane. PS decarboxylase (1-18:0, 2-18:1), vacuolar membrane (EC 4.1.1.65), encoded by PSD2 [YGR170W]. PMID 22345606. model.S(1658,1178) curated (PR #222)
- phosphatidyl-L-serine (1-18:1, 2-18:1) => CO2 + phosphatidylethanolamine (1-18:1, 2-18:1) in the vacuolar membrane. PS decarboxylase (1-18:1, 2-18:1), vacuolar membrane (EC 4.1.1.65), encoded by PSD2 [YGR170W]. PMID 22345606. model.S(1658,1179) curated (PR #222)
- diglyceride (1-16:0, 2-16:1) + CDP-ethanolamine => H+ + CMP + phosphatidylethanolamine (1-16:0, 2-16:1) in the endoplasmic reticulum membrane. ethanolaminephosphotransferase (1-16:0, 2-16:1), ER membrane (EC 2.7.8.1, 2.7.8.2), encoded by EPT1 [YHR123W]. PMID 22345606.
- phosphatidylethanolamine (1-16:0, 2-16:1) + S-adenosyl-L-methionine => H+ + S-adenosyl-L-homocysteine + phosphatidyl-N-methylethanolamine (1-16:0, 2-16:1) in the endoplasmic reticulum membrane. PE methyltransferase (1-16:0, 2-16:1), ER membrane (EC 2.1.1.17, 2.1.1.71), encoded by CHO2 [YGR157W] or OPI3 [YJR073C]. PMID 22345606.
- S-adenosyl-L-methionine + phosphatidyl-N-methylethanolamine (1-16:0, 2-16:1) => H+ + S-adenosyl-L-homocysteine + phosphatidyl-N,N-dimethylethanolamine (1-16:0, 2-16:1) in the endoplasmic reticulum membrane. phosphatidyl-N-methylethanolamine methyltransferase (1-16:0, 2-16:1), ER membrane (EC 2.1.1.17, 2.1.1.71), encoded by OPI3 [YJR073C]. PMID 22345606.
- S-adenosyl-L-methionine + phosphatidyl-N,N-dimethylethanolamine (1-16:0, 2-16:1) => H+ + S-adenosyl-L-homocysteine + phosphatidylcholine (1-16:0, 2-16:1) in the endoplasmic reticulum membrane. phosphatidyl-N,N-dimethylethanolamine methyltransferase (1-16:0, 2-16:1), ER membrane (EC 2.1.1.17, 2.1.1.71), encoded by OPI3 [YJR073C]. PMID 22345606.
- diglyceride (1-16:1, 2-16:1) + CDP-ethanolamine => H+ + CMP + phosphatidylethanolamine (1-16:1, 2-16:1) in the endoplasmic reticulum membrane. ethanolaminephosphotransferase (1-16:1, 2-16:1), ER membrane (EC 2.7.8.1, 2.7.8.2), encoded by EPT1 [YHR123W]. PMID 22345606.
- S-adenosyl-L-methionine + phosphatidylethanolamine (1-16:1, 2-16:1) => H+ + S-adenosyl-L-homocysteine + phosphatidyl-N-methylethanolamine (1-16:1, 2-16:1) in the endoplasmic reticulum membrane. PE methyltransferase (1-16:1, 2-16:1), ER membrane (EC 2.1.1.17, 2.1.1.71), encoded by CHO2 [YGR157W] or OPI3 [YJR073C]. PMID 22345606.
- S-adenosyl-L-methionine + phosphatidyl-N-methylethanolamine (1-16:1, 2-16:1) => H+ + S-adenosyl-L-homocysteine + phosphatidyl-N,N-dimethylethanolamine (1-16:1, 2-16:1) in the endoplasmic reticulum membrane. phosphatidyl-N-methylethanolamine methyltransferase (1-16:1, 2-16:1), ER membrane (EC 2.1.1.17, 2.1.1.71), encoded by OPI3 [YJR073C]. PMID 22345606.
- S-adenosyl-L-methionine + phosphatidyl-N,N-dimethylethanolamine (1-16:1, 2-16:1) => H+ + S-adenosyl-L-homocysteine + phosphatidylcholine (1-16:1, 2-16:1) in the endoplasmic reticulum membrane. phosphatidyl-N,N-dimethylethanolamine methyltransferase (1-16:1, 2-16:1), ER membrane (EC 2.1.1.17, 2.1.1.71), encoded by OPI3 [YJR073C]. PMID 22345606.
- diglyceride (1-18:0, 2-16:1) + CDP-ethanolamine => H+ + CMP + phosphatidylethanolamine (1-18:0, 2-16:1) in the endoplasmic reticulum membrane. ethanolaminephosphotransferase (1-18:0, 2-16:1), ER membrane (EC 2.7.8.1, 2.7.8.2), encoded by EPT1 [YHR123W]. PMID 22345606.
- S-adenosyl-L-methionine + phosphatidylethanolamine (1-18:0, 2-16:1) => H+ + S-adenosyl-L-homocysteine + phosphatidyl-N-methylethanolamine (1-18:0, 2-16:1) in the endoplasmic reticulum membrane. PE methyltransferase (1-18:0, 2-16:1), ER membrane (EC 2.1.1.17, 2.1.1.71), encoded by CHO2 [YGR157W] or OPI3 [YJR073C]. PMID 22345606.
- S-adenosyl-L-methionine + phosphatidyl-N-methylethanolamine (1-18:0, 2-16:1) => H+ + S-adenosyl-L-homocysteine + phosphatidyl-N,N-dimethylethanolamine (1-18:0, 2-16:1) in the endoplasmic reticulum membrane. phosphatidyl-N-methylethanolamine methyltransferase (1-18:0, 2-16:1), ER membrane (EC 2.1.1.17, 2.1.1.71), encoded by OPI3 [YJR073C]. PMID 22345606.
- S-adenosyl-L-methionine + phosphatidyl-N,N-dimethylethanolamine (1-18:0, 2-16:1) => H+ + S-adenosyl-L-homocysteine + phosphatidylcholine (1-18:0, 2-16:1) in the endoplasmic reticulum membrane. phosphatidyl-N,N-dimethylethanolamine methyltransferase (1-18:0, 2-16:1), ER membrane (EC 2.1.1.17, 2.1.1.71), encoded by OPI3 [YJR073C]. PMID 22345606.
- diglyceride (1-18:1, 2-16:1) + CDP-ethanolamine => H+ + CMP + phosphatidylethanolamine (1-18:1, 2-16:1) in the endoplasmic reticulum membrane. ethanolaminephosphotransferase (1-18:1, 2-16:1), ER membrane (EC 2.7.8.1, 2.7.8.2), encoded by EPT1 [YHR123W]. PMID 22345606.
- S-adenosyl-L-methionine + phosphatidylethanolamine (1-18:1, 2-16:1) => H+ + S-adenosyl-L-homocysteine + phosphatidyl-N-methylethanolamine (1-18:1, 2-16:1) in the endoplasmic reticulum membrane. PE methyltransferase (1-18:1, 2-16:1), ER membrane (EC 2.1.1.17, 2.1.1.71), encoded by CHO2 [YGR157W] or OPI3 [YJR073C]. PMID 22345606.
- S-adenosyl-L-methionine + phosphatidyl-N-methylethanolamine (1-18:1, 2-16:1) => H+ + S-adenosyl-L-homocysteine + phosphatidyl-N,N-dimethylethanolamine (1-18:1, 2-16:1) in the endoplasmic reticulum membrane. phosphatidyl-N-methylethanolamine methyltransferase (1-18:1, 2-16:1), ER membrane (EC 2.1.1.17, 2.1.1.71), encoded by OPI3 [YJR073C]. PMID 22345606.
- S-adenosyl-L-methionine + phosphatidyl-N,N-dimethylethanolamine (1-18:1, 2-16:1) => H+ + S-adenosyl-L-homocysteine + phosphatidylcholine (1-18:1, 2-16:1) in the endoplasmic reticulum membrane. phosphatidyl-N,N-dimethylethanolamine methyltransferase (1-18:1, 2-16:1), ER membrane (EC 2.1.1.17, 2.1.1.71), encoded by OPI3 [YJR073C]. PMID 22345606.
- diglyceride (1-16:0, 2-18:1) + CDP-ethanolamine => H+ + CMP + phosphatidylethanolamine (1-16:0, 2-18:1) in the endoplasmic reticulum membrane. ethanolaminephosphotransferase (1-16:0, 2-18:1), ER membrane (EC 2.7.8.1, 2.7.8.2), encoded by EPT1 [YHR123W]. PMID 22345606.
- S-adenosyl-L-methionine + phosphatidylethanolamine (1-16:0, 2-18:1) => H+ + S-adenosyl-L-homocysteine + phosphatidyl-N-methylethanolamine (1-16:0, 2-18:1) in the endoplasmic reticulum membrane. PE methyltransferase (1-16:0, 2-18:1), ER membrane (EC 2.1.1.17, 2.1.1.71), encoded by CHO2 [YGR157W] or OPI3 [YJR073C]. PMID 22345606.
- S-adenosyl-L-methionine + phosphatidyl-N-methylethanolamine (1-16:0, 2-18:1) => H+ + S-adenosyl-L-homocysteine + phosphatidyl-N,N-dimethylethanolamine (1-16:0, 2-18:1) in the endoplasmic reticulum membrane. phosphatidyl-N-methylethanolamine methyltransferase (1-16:0, 2-18:1), ER membrane (EC 2.1.1.17, 2.1.1.71), encoded by OPI3 [YJR073C]. PMID 22345606.
- S-adenosyl-L-methionine + phosphatidyl-N,N-dimethylethanolamine (1-16:0, 2-18:1) => H+ + S-adenosyl-L-homocysteine + phosphatidylcholine (1-16:0, 2-18:1) in the endoplasmic reticulum membrane. phosphatidyl-N,N-dimethylethanolamine methyltransferase (1-16:0, 2-18:1), ER membrane (EC 2.1.1.17, 2.1.1.71), encoded by OPI3 [YJR073C]. PMID 22345606.
- diglyceride (1-16:1, 2-18:1) + CDP-ethanolamine => H+ + CMP + phosphatidylethanolamine (1-16:1, 2-18:1) in the endoplasmic reticulum membrane. ethanolaminephosphotransferase (1-16:1, 2-18:1), ER membrane (EC 2.7.8.1, 2.7.8.2), encoded by EPT1 [YHR123W]. PMID 22345606.
- S-adenosyl-L-methionine + phosphatidylethanolamine (1-16:1, 2-18:1) => H+ + S-adenosyl-L-homocysteine + phosphatidyl-N-methylethanolamine (1-16:1, 2-18:1) in the endoplasmic reticulum membrane. PE methyltransferase (1-16:1, 2-18:1), ER membrane (EC 2.1.1.17, 2.1.1.71), encoded by CHO2 [YGR157W] or OPI3 [YJR073C]. PMID 22345606.
- S-adenosyl-L-methionine + phosphatidyl-N-methylethanolamine (1-16:1, 2-18:1) => H+ + S-adenosyl-L-homocysteine + phosphatidyl-N,N-dimethylethanolamine (1-16:1, 2-18:1) in the endoplasmic reticulum membrane. phosphatidyl-N-methylethanolamine methyltransferase (1-16:1, 2-18:1), ER membrane (EC 2.1.1.17, 2.1.1.71), encoded by OPI3 [YJR073C]. PMID 22345606.
- S-adenosyl-L-methionine + phosphatidyl-N,N-dimethylethanolamine (1-16:1, 2-18:1) => H+ + S-adenosyl-L-homocysteine + phosphatidylcholine (1-16:1, 2-18:1) in the endoplasmic reticulum membrane. phosphatidyl-N,N-dimethylethanolamine methyltransferase (1-16:1, 2-18:1), ER membrane (EC 2.1.1.17, 2.1.1.71), encoded by OPI3 [YJR073C]. PMID 22345606.
- diglyceride (1-18:0, 2-18:1) + CDP-ethanolamine => H+ + CMP + phosphatidylethanolamine (1-18:0, 2-18:1) in the endoplasmic reticulum membrane. ethanolaminephosphotransferase (1-18:0, 2-18:1), ER membrane (EC 2.7.8.1, 2.7.8.2), encoded by EPT1 [YHR123W]. PMID 22345606.
- S-adenosyl-L-methionine + phosphatidylethanolamine (1-18:0, 2-18:1) => H+ + S-adenosyl-L-homocysteine + phosphatidyl-N-methylethanolamine (1-18:0, 2-18:1) in the endoplasmic reticulum membrane. PE methyltransferase (1-18:0, 2-18:1), ER membrane (EC 2.1.1.17, 2.1.1.71), encoded by CHO2 [YGR157W] or OPI3 [YJR073C]. PMID 22345606.
- S-adenosyl-L-methionine + phosphatidyl-N-methylethanolamine (1-18:0, 2-18:1) => H+ + S-adenosyl-L-homocysteine + phosphatidyl-N,N-dimethylethanolamine (1-18:0, 2-18:1) in the endoplasmic reticulum membrane. phosphatidyl-N-methylethanolamine methyltransferase (1-18:0, 2-18:1), ER membrane (EC 2.1.1.17, 2.1.1.71), encoded by OPI3 [YJR073C]. PMID 22345606.
- S-adenosyl-L-methionine + phosphatidyl-N,N-dimethylethanolamine (1-18:0, 2-18:1) => H+ + S-adenosyl-L-homocysteine + phosphatidylcholine (1-18:0, 2-18:1) in the endoplasmic reticulum membrane. phosphatidyl-N,N-dimethylethanolamine methyltransferase (1-18:0, 2-18:1), ER membrane (EC 2.1.1.17, 2.1.1.71), encoded by OPI3 [YJR073C]. PMID 22345606.
- diglyceride (1-18:1, 2-18:1) + CDP-ethanolamine => H+ + CMP + phosphatidylethanolamine (1-18:1, 2-18:1) in the endoplasmic reticulum membrane. ethanolaminephosphotransferase (1-18:1, 2-18:1), ER membrane (EC 2.7.8.1, 2.7.8.2), encoded by EPT1 [YHR123W]. PMID 22345606.
- S-adenosyl-L-methionine + phosphatidylethanolamine (1-18:1, 2-18:1) => H+ + S-adenosyl-L-homocysteine + phosphatidyl-N-methylethanolamine (1-18:1, 2-18:1) in the endoplasmic reticulum membrane. PE methyltransferase (1-18:1, 2-18:1), ER membrane (EC 2.1.1.17, 2.1.1.71), encoded by CHO2 [YGR157W] or OPI3 [YJR073C]. PMID 22345606.
- S-adenosyl-L-methionine + phosphatidyl-N-methylethanolamine (1-18:1, 2-18:1) => H+ + S-adenosyl-L-homocysteine + phosphatidyl-N,N-dimethylethanolamine (1-18:1, 2-18:1) in the endoplasmic reticulum membrane. phosphatidyl-N-methylethanolamine methyltransferase (1-18:1, 2-18:1), ER membrane (EC 2.1.1.17, 2.1.1.71), encoded by OPI3 [YJR073C]. PMID 22345606.
- S-adenosyl-L-methionine + phosphatidyl-N,N-dimethylethanolamine (1-18:1, 2-18:1) => H+ + S-adenosyl-L-homocysteine + phosphatidylcholine (1-18:1, 2-18:1) in the endoplasmic reticulum membrane. phosphatidyl-N,N-dimethylethanolamine methyltransferase (1-18:1, 2-18:1), ER membrane (EC 2.1.1.17, 2.1.1.71), encoded by OPI3 [YJR073C]. PMID 22345606.
- diglyceride (1-16:0, 2-16:1) + CDP-choline => H+ + CMP + phosphatidylcholine (1-16:0, 2-16:1) in the endoplasmic reticulum membrane. cholinephosphotransferase (1-16:0, 2-16:1), ER membrane (EC 2.7.8.1, 2.7.8.2), encoded by EPT1 [YHR123W] or CPT1 [YNL130C]. PMID 22345606.
- diglyceride (1-16:1, 2-16:1) + CDP-choline => H+ + CMP + phosphatidylcholine (1-16:1, 2-16:1) in the endoplasmic reticulum membrane. cholinephosphotransferase (1-16:1, 2-16:1), ER membrane (EC 2.7.8.1, 2.7.8.2), encoded by EPT1 [YHR123W] or CPT1 [YNL130C]. PMID 22345606.
- diglyceride (1-18:0, 2-16:1) + CDP-choline => H+ + CMP + phosphatidylcholine (1-18:0, 2-16:1) in the endoplasmic reticulum membrane. cholinephosphotransferase (1-18:0, 2-16:1), ER membrane (EC 2.7.8.1, 2.7.8.2), encoded by EPT1 [YHR123W] or CPT1 [YNL130C]. PMID 22345606.
- diglyceride (1-18:1, 2-16:1) + CDP-choline => H+ + CMP + phosphatidylcholine (1-18:1, 2-16:1) in the endoplasmic reticulum membrane. cholinephosphotransferase (1-18:1, 2-16:1), ER membrane (EC 2.7.8.1, 2.7.8.2), encoded by EPT1 [YHR123W] or CPT1 [YNL130C]. PMID 22345606.
- diglyceride (1-16:0, 2-18:1) + CDP-choline => H+ + CMP + phosphatidylcholine (1-16:0, 2-18:1) in the endoplasmic reticulum membrane. cholinephosphotransferase (1-16:0, 2-18:1), ER membrane (EC 2.7.8.1, 2.7.8.2), encoded by EPT1 [YHR123W] or CPT1 [YNL130C]. PMID 22345606.
- diglyceride (1-16:1, 2-18:1) + CDP-choline => H+ + CMP + phosphatidylcholine (1-16:1, 2-18:1) in the endoplasmic reticulum membrane. cholinephosphotransferase (1-16:1, 2-18:1), ER membrane (EC 2.7.8.1, 2.7.8.2), encoded by EPT1 [YHR123W] or CPT1 [YNL130C]. PMID 22345606.
- diglyceride (1-18:0, 2-18:1) + CDP-choline => H+ + CMP + phosphatidylcholine (1-18:0, 2-18:1) in the endoplasmic reticulum membrane. cholinephosphotransferase (1-18:0, 2-18:1), ER membrane (EC 2.7.8.1, 2.7.8.2), encoded by EPT1 [YHR123W] or CPT1 [YNL130C]. PMID 22345606.
- diglyceride (1-18:1, 2-18:1) + CDP-choline => H+ + CMP + phosphatidylcholine (1-18:1, 2-18:1) in the endoplasmic reticulum membrane. cholinephosphotransferase (1-18:1, 2-18:1), ER membrane (EC 2.7.8.1, 2.7.8.2), encoded by EPT1 [YHR123W] or CPT1 [YNL130C]. PMID 22345606.
- phosphatidylcholine (1-16:0, 2-16:1) + H2O => H+ + 1-acylglycerophosphocholine (16:0) + palmitoleate in the cell envelope. PC phospholipase B (1-16:0, 2-16:1), cell envelope (EC 3.1.1.5), encoded by PLB1 [YMR008C]. PMID 22345606.
- H2O + 1-acylglycerophosphocholine (16:0) => H+ + sn-glycero-3-phosphocholine + palmitate in the cell envelope. LPC phospholipase B (16:0), cell envelope (EC 3.1.1.5), encoded by PLB1 [YMR008C]. PMID 22345606.
- H2O + phosphatidylcholine (1-16:1, 2-16:1) => H+ + palmitoleate + 1-acylglycerophosphocholine (16:1) in the cell envelope. PC phospholipase B (1-16:1, 2-16:1), cell envelope (EC 3.1.1.5), encoded by PLB1 [YMR008C]. PMID 22345606.
- H2O + 1-acylglycerophosphocholine (16:1) => H+ + sn-glycero-3-phosphocholine + palmitoleate in the cell envelope. LPC phospholipase B (16:1), cell envelope (EC 3.1.1.5), encoded by PLB1 [YMR008C]. PMID 22345606.
- H2O + phosphatidylcholine (1-18:0, 2-16:1) => H+ + palmitoleate + 1-acylglycerophosphocholine (18:0) in the cell envelope. PC phospholipase B (1-18:0, 2-16:1), cell envelope (EC 3.1.1.5), encoded by PLB1 [YMR008C]. PMID 22345606.
- H2O + 1-acylglycerophosphocholine (18:0) => H+ + sn-glycero-3-phosphocholine + stearate in the cell envelope. LPC phospholipase B (18:0), cell envelope (EC 3.1.1.5), encoded by PLB1 [YMR008C]. PMID 22345606.
- H2O + phosphatidylcholine (1-18:1, 2-16:1) => H+ + palmitoleate + 1-acylglycerophosphocholine (18:1) in the cell envelope. PC phospholipase B (1-18:1, 2-16:1), cell envelope (EC 3.1.1.5), encoded by PLB1 [YMR008C]. PMID 22345606.
- H2O + 1-acylglycerophosphocholine (18:1) => H+ + sn-glycero-3-phosphocholine + oleate in the cell envelope. LPC phospholipase B (18:1), cell envelope (EC 3.1.1.5), encoded by PLB1 [YMR008C]. PMID 22345606.
- H2O + phosphatidylcholine (1-16:0, 2-18:1) => H+ + 1-acylglycerophosphocholine (16:0) + oleate in the cell envelope. PC phospholipase B (1-16:0, 2-18:1), cell envelope (EC 3.1.1.5), encoded by PLB1 [YMR008C]. PMID 22345606.
- H2O + phosphatidylcholine (1-16:1, 2-18:1) => H+ + 1-acylglycerophosphocholine (16:1) + oleate in the cell envelope. PC phospholipase B (1-16:1, 2-18:1), cell envelope (EC 3.1.1.5), encoded by PLB1 [YMR008C]. PMID 22345606.
- H2O + phosphatidylcholine (1-18:0, 2-18:1) => H+ + 1-acylglycerophosphocholine (18:0) + oleate in the cell envelope. PC phospholipase B (1-18:0, 2-18:1), cell envelope (EC 3.1.1.5), encoded by PLB1 [YMR008C]. PMID 22345606.
- H2O + phosphatidylcholine (1-18:1, 2-18:1) => H+ + 1-acylglycerophosphocholine (18:1) + oleate in the cell envelope. PC phospholipase B (1-18:1, 2-18:1), cell envelope (EC 3.1.1.5), encoded by PLB1 [YMR008C]. PMID 22345606.
- H2O + phosphatidylethanolamine (1-16:0, 2-16:1) => H+ + palmitoleate + 1-acylglycerophosphoethanolamine (16:0) in the cell envelope. PE phospholipase B (1-16:0, 2-16:1), cell envelope (EC 3.1.1.5), encoded by PLB2 [YMR006C] or PLB1 [YMR008C]. PMID 22345606.
- H2O + 1-acylglycerophosphoethanolamine (16:0) => H+ + palmitate + sn-glycero-3-phosphoethanolamine in the cell envelope. LPE phospholipase B (16:0), cell envelope (EC 3.1.1.5), encoded by PLB2 [YMR006C] or PLB1 [YMR008C]. PMID 22345606.
- H2O + phosphatidylethanolamine (1-16:1, 2-16:1) => H+ + palmitoleate + 1-acylglycerophosphoethanolamine (16:1) in the cell envelope. PE phospholipase B (1-16:1, 2-16:1), cell envelope (EC 3.1.1.5), encoded by PLB2 [YMR006C] or PLB1 [YMR008C]. PMID 22345606.
- H2O + 1-acylglycerophosphoethanolamine (16:1) => H+ + palmitoleate + sn-glycero-3-phosphoethanolamine in the cell envelope. LPE phospholipase B (16:1), cell envelope (EC 3.1.1.5), encoded by PLB2 [YMR006C] or PLB1 [YMR008C]. PMID 22345606.
- H2O + phosphatidylethanolamine (1-18:0, 2-16:1) => H+ + palmitoleate + 1-acylglycerophosphoethanolamine (18:0) in the cell envelope. PE phospholipase B (1-18:0, 2-16:1), cell envelope (EC 3.1.1.5), encoded by PLB2 [YMR006C] or PLB1 [YMR008C]. PMID 22345606.
- H2O + 1-acylglycerophosphoethanolamine (18:0) => H+ + stearate + sn-glycero-3-phosphoethanolamine in the cell envelope. LPE phospholipase B (18:0), cell envelope (EC 3.1.1.5), encoded by PLB2 [YMR006C] or PLB1 [YMR008C]. PMID 22345606.
- H2O + phosphatidylethanolamine (1-18:1, 2-16:1) => H+ + palmitoleate + 1-acylglycerophosphoethanolamine (18:1) in the cell envelope. PE phospholipase B (1-18:1, 2-16:1), cell envelope (EC 3.1.1.5), encoded by PLB2 [YMR006C] or PLB1 [YMR008C]. PMID 22345606.
- H2O + 1-acylglycerophosphoethanolamine (18:1) => H+ + oleate + sn-glycero-3-phosphoethanolamine in the cell envelope. LPE phospholipase B (18:1), cell envelope (EC 3.1.1.5), encoded by PLB2 [YMR006C] or PLB1 [YMR008C]. PMID 22345606.
- H2O + phosphatidylethanolamine (1-16:0, 2-18:1) => H+ + oleate + 1-acylglycerophosphoethanolamine (16:0) in the cell envelope. PE phospholipase B (1-16:0, 2-18:1), cell envelope (EC 3.1.1.5), encoded by PLB2 [YMR006C] or PLB1 [YMR008C]. PMID 22345606.
- H2O + phosphatidylethanolamine (1-16:1, 2-18:1) => H+ + oleate + 1-acylglycerophosphoethanolamine (16:1) in the cell envelope. PE phospholipase B (1-16:1, 2-18:1), cell envelope (EC 3.1.1.5), encoded by PLB2 [YMR006C] or PLB1 [YMR008C]. PMID 22345606.
- H2O + phosphatidylethanolamine (1-18:0, 2-18:1) => H+ + oleate + 1-acylglycerophosphoethanolamine (18:0) in the cell envelope. PE phospholipase B (1-18:0, 2-18:1), cell envelope (EC 3.1.1.5), encoded by PLB2 [YMR006C] or PLB1 [YMR008C]. PMID 22345606.
- H2O + phosphatidylethanolamine (1-18:1, 2-18:1) => H+ + oleate + 1-acylglycerophosphoethanolamine (18:1) in the cell envelope. PE phospholipase B (1-18:1, 2-18:1), cell envelope (EC 3.1.1.5), encoded by PLB2 [YMR006C] or PLB1 [YMR008C]. PMID 22345606.
- H2O + phosphatidyl-L-serine (1-16:0, 2-16:1) => H+ + palmitoleate + 1-acylglycerophosphoserine (16:0) in the cell envelope. PS phospholipase B (1-16:0, 2-16:1), cell envelope (EC 3.1.1.5), encoded by PLB2 [YMR006C] or PLB3 [YOL011W]. PMID 22345606.
- H2O + 1-acylglycerophosphoserine (16:0) => H+ + palmitate + sn-glycero-3-phosphoserine in the cell envelope. LPS phospholipase B (16:0), cell envelope (EC 3.1.1.5), encoded by PLB2 [YMR006C] or PLB3 [YOL011W]. PMID 22345606.
- H2O + phosphatidyl-L-serine (1-16:1, 2-16:1) => H+ + palmitoleate + 1-acylglycerophosphoserine (16:1) in the cell envelope. PS phospholipase B (1-16:1, 2-16:1), cell envelope (EC 3.1.1.5), encoded by PLB2 [YMR006C] or PLB3 [YOL011W]. PMID 22345606.
- H2O + 1-acylglycerophosphoserine (16:1) => H+ + palmitoleate + sn-glycero-3-phosphoserine in the cell envelope. LPS phospholipase B (16:1), cell envelope (EC 3.1.1.5), encoded by PLB2 [YMR006C] or PLB3 [YOL011W]. PMID 22345606.
- H2O + phosphatidyl-L-serine (1-18:0, 2-16:1) => H+ + palmitoleate + 1-acylglycerophosphoserine (18:0) in the cell envelope. PS phospholipase B (1-18:0, 2-16:1), cell envelope (EC 3.1.1.5), encoded by PLB2 [YMR006C] or PLB3 [YOL011W]. PMID 22345606.
- H2O + 1-acylglycerophosphoserine (18:0) => H+ + stearate + sn-glycero-3-phosphoserine in the cell envelope. LPS phospholipase B (18:0), cell envelope (EC 3.1.1.5), encoded by PLB2 [YMR006C] or PLB3 [YOL011W]. PMID 22345606.
- H2O + phosphatidyl-L-serine (1-18:1, 2-16:1) => H+ + palmitoleate + 1-acylglycerophosphoserine (18:1) in the cell envelope. PS phospholipase B (1-18:1, 2-16:1), cell envelope (EC 3.1.1.5), encoded by PLB2 [YMR006C] or PLB3 [YOL011W]. PMID 22345606.
- H2O + 1-acylglycerophosphoserine (18:1) => H+ + oleate + sn-glycero-3-phosphoserine in the cell envelope. LPS phospholipase B (18:1), cell envelope (EC 3.1.1.5), encoded by PLB2 [YMR006C] or PLB3 [YOL011W]. PMID 22345606.
- H2O + phosphatidyl-L-serine (1-16:0, 2-18:1) => H+ + oleate + 1-acylglycerophosphoserine (16:0) in the cell envelope. PS phospholipase B (1-16:0, 2-18:1), cell envelope (EC 3.1.1.5), encoded by PLB2 [YMR006C] or PLB3 [YOL011W]. PMID 22345606.
- H2O + phosphatidyl-L-serine (1-16:1, 2-18:1) => H+ + oleate + 1-acylglycerophosphoserine (16:1) in the cell envelope. PS phospholipase B (1-16:1, 2-18:1), cell envelope (EC 3.1.1.5), encoded by PLB2 [YMR006C] or PLB3 [YOL011W]. PMID 22345606.
- H2O + phosphatidyl-L-serine (1-18:0, 2-18:1) => H+ + oleate + 1-acylglycerophosphoserine (18:0) in the cell envelope. PS phospholipase B (1-18:0, 2-18:1), cell envelope (EC 3.1.1.5), encoded by PLB2 [YMR006C] or PLB3 [YOL011W]. PMID 22345606.
- H2O + phosphatidyl-L-serine (1-18:1, 2-18:1) => H+ + oleate + 1-acylglycerophosphoserine (18:1) in the cell envelope. PS phospholipase B (1-18:1, 2-18:1), cell envelope (EC 3.1.1.5), encoded by PLB2 [YMR006C] or PLB3 [YOL011W]. PMID 22345606.
- 1-phosphatidyl-1D-myo-inositol (1-16:0, 2-16:1) + H2O => H+ + palmitoleate + 1-acylglycerophosphoinositol (16:0) in the cell envelope. PI phospholipase B (1-16:0, 2-16:1), cell envelope (EC 3.1.1.5), encoded by PLB3 [YOL011W]. PMID 22345606.
- H2O + 1-acylglycerophosphoinositol (16:0) => 2 H+ + palmitate + 1-(sn-glycero-3-phospho)-1D-myo-inositol in the cell envelope. LPI phospholipase B (16:0), cell envelope (EC 3.1.1.5), encoded by PLB3 [YOL011W]. PMID 22345606. model.S(600,1752) curated (PR #222)
- 1-phosphatidyl-1D-myo-inositol (1-16:1, 2-16:1) + H2O => H+ + palmitoleate + 1-acylglycerophosphoinositol (16:1) in the cell envelope. PI phospholipase B (1-16:1, 2-16:1), cell envelope (EC 3.1.1.5), encoded by PLB3 [YOL011W]. PMID 22345606.
- H2O + 1-acylglycerophosphoinositol (16:1) => 2 H+ + palmitoleate + 1-(sn-glycero-3-phospho)-1D-myo-inositol in the cell envelope. LPI phospholipase B (16:1), cell envelope (EC 3.1.1.5), encoded by PLB3 [YOL011W]. PMID 22345606. model.S(600,1753) curated (PR #222)
- 1-phosphatidyl-1D-myo-inositol (1-18:0, 2-16:1) + H2O => H+ + palmitoleate + 1-acylglycerophosphoinositol (18:0) in the cell envelope. PI phospholipase B (1-18:0, 2-16:1), cell envelope (EC 3.1.1.5), encoded by PLB3 [YOL011W]. PMID 22345606.
- H2O + 1-acylglycerophosphoinositol (18:0) => 2 H+ + stearate + 1-(sn-glycero-3-phospho)-1D-myo-inositol in the cell envelope. LPI phospholipase B (18:0), cell envelope (EC 3.1.1.5), encoded by PLB3 [YOL011W]. PMID 22345606. model.S(600,1754) curated (PR #222)
- 1-phosphatidyl-1D-myo-inositol (1-18:1, 2-16:1) + H2O => H+ + palmitoleate + 1-acylglycerophosphoinositol (18:1) in the cell envelope. PI phospholipase B (1-18:1, 2-16:1), cell envelope (EC 3.1.1.5), encoded by PLB3 [YOL011W]. PMID 22345606.
- H2O + 1-acylglycerophosphoinositol (18:1) => 2 H+ + oleate + 1-(sn-glycero-3-phospho)-1D-myo-inositol in the cell envelope. LPI phospholipase B (18:1), cell envelope (EC 3.1.1.5), encoded by PLB3 [YOL011W]. PMID 22345606. model.S(600,1755) curated (PR #222)
- 1-phosphatidyl-1D-myo-inositol (1-16:0, 2-18:1) + H2O => H+ + oleate + 1-acylglycerophosphoinositol (16:0) in the cell envelope. PI phospholipase B (1-16:0, 2-18:1), cell envelope (EC 3.1.1.5), encoded by PLB3 [YOL011W]. PMID 22345606.
- 1-phosphatidyl-1D-myo-inositol (1-16:1, 2-18:1) + H2O => H+ + oleate + 1-acylglycerophosphoinositol (16:1) in the cell envelope. PI phospholipase B (1-16:1, 2-18:1), cell envelope (EC 3.1.1.5), encoded by PLB3 [YOL011W]. PMID 22345606.
- 1-phosphatidyl-1D-myo-inositol (1-18:0, 2-18:1) + H2O => H+ + oleate + 1-acylglycerophosphoinositol (18:0) in the cell envelope. PI phospholipase B (1-18:0, 2-18:1), cell envelope (EC 3.1.1.5), encoded by PLB3 [YOL011W]. PMID 22345606.
- 1-phosphatidyl-1D-myo-inositol (1-18:1, 2-18:1) + H2O => H+ + oleate + 1-acylglycerophosphoinositol (18:1) in the cell envelope. PI phospholipase B (1-18:1, 2-18:1), cell envelope (EC 3.1.1.5), encoded by PLB3 [YOL011W]. PMID 22345606.
- H2O + phosphatidylglycerol (1-16:0, 2-16:1) => 2 H+ + glycerol 3-phosphate + diglyceride (1-16:0, 2-16:1) in the mitochondrial membrane. PG phospholipase C (1-16:0, 2-16:1), mitochondrial membrane (EC 3.1.4.-), encoded by PGC1 [YPL206C]. PMID 22345606. model.S(1588,1772) curated (PR #222)
- H2O + phosphatidylglycerol (1-16:1, 2-16:1) => 2 H+ + glycerol 3-phosphate + diglyceride (1-16:1, 2-16:1) in the mitochondrial membrane. PG phospholipase C (1-16:1, 2-16:1), mitochondrial membrane (EC 3.1.4.-), encoded by PGC1 [YPL206C]. PMID 22345606. model.S(1588,1773) curated (PR #222)
- H2O + phosphatidylglycerol (1-18:0, 2-16:1) => 2 H+ + glycerol 3-phosphate + diglyceride (1-18:0, 2-16:1) in the mitochondrial membrane. PG phospholipase C (1-18:0, 2-16:1), mitochondrial membrane (EC 3.1.4.-), encoded by PGC1 [YPL206C]. PMID 22345606. model.S(1588,1774) curated (PR #222)
- H2O + phosphatidylglycerol (1-18:1, 2-16:1) => 2 H+ + glycerol 3-phosphate + diglyceride (1-18:1, 2-16:1) in the mitochondrial membrane. PG phospholipase C (1-18:1, 2-16:1), mitochondrial membrane (EC 3.1.4.-), encoded by PGC1 [YPL206C]. PMID 22345606. model.S(1588,1775) curated (PR #222)
- H2O + phosphatidylglycerol (1-16:0, 2-18:1) => 2 H+ + glycerol 3-phosphate + diglyceride (1-16:0, 2-18:1) in the mitochondrial membrane. PG phospholipase C (1-16:0, 2-18:1), mitochondrial membrane (EC 3.1.4.-), encoded by PGC1 [YPL206C]. PMID 22345606. model.S(1588,1776) curated (PR #222)
- H2O + phosphatidylglycerol (1-16:1, 2-18:1) => 2 H+ + glycerol 3-phosphate + diglyceride (1-16:1, 2-18:1) in the mitochondrial membrane. PG phospholipase C (1-16:1, 2-18:1), mitochondrial membrane (EC 3.1.4.-), encoded by PGC1 [YPL206C]. PMID 22345606. model.S(1588,1777) curated (PR #222)
- H+ + phosphatidylcholine (1-16:0, 2-16:1) + H2O => choline + phosphatidate (1-16:0, 2-16:1) in the cell envelope. PC phospholipase D (1-16:0, 2-16:1), cell envelope (EC 3.1.4.4), encoded by SPO14 [YKR031C]. PMID 22345606. model.S(600,1778) curated (PR #222)
- H+ + H2O + phosphatidylcholine (1-16:1, 2-16:1) => choline + phosphatidate (1-16:1, 2-16:1) in the cell envelope. PC phospholipase D (1-16:1, 2-16:1), cell envelope (EC 3.1.4.4), encoded by SPO14 [YKR031C]. PMID 22345606. model.S(600,1779) curated (PR #222)
- H+ + H2O + phosphatidylcholine (1-18:0, 2-16:1) => choline + phosphatidate (1-18:0, 2-16:1) in the cell envelope. PC phospholipase D (1-18:0, 2-16:1), cell envelope (EC 3.1.4.4), encoded by SPO14 [YKR031C]. PMID 22345606. model.S(600,1780) curated (PR #222)
- H+ + H2O + phosphatidylcholine (1-18:1, 2-16:1) => choline + phosphatidate (1-18:1, 2-16:1) in the cell envelope. PC phospholipase D (1-18:1, 2-16:1), cell envelope (EC 3.1.4.4), encoded by SPO14 [YKR031C]. PMID 22345606. model.S(600,1781) curated (PR #222)
- H+ + H2O + phosphatidylcholine (1-16:0, 2-18:1) => choline + phosphatidate (1-16:0, 2-18:1) in the cell envelope. PC phospholipase D (1-16:0, 2-18:1), cell envelope (EC 3.1.4.4), encoded by SPO14 [YKR031C]. PMID 22345606. model.S(600,1782) curated (PR #222)
- H+ + H2O + phosphatidylcholine (1-16:1, 2-18:1) => choline + phosphatidate (1-16:1, 2-18:1) in the cell envelope. PC phospholipase D (1-16:1, 2-18:1), cell envelope (EC 3.1.4.4), encoded by SPO14 [YKR031C]. PMID 22345606. model.S(600,1783) curated (PR #222)
- H+ + H2O + phosphatidylcholine (1-18:0, 2-18:1) => choline + phosphatidate (1-18:0, 2-18:1) in the cell envelope. PC phospholipase D (1-18:0, 2-18:1), cell envelope (EC 3.1.4.4), encoded by SPO14 [YKR031C]. PMID 22345606. model.S(600,1784) curated (PR #222)
- H+ + H2O + phosphatidylcholine (1-18:1, 2-18:1) => choline + phosphatidate (1-18:1, 2-18:1) in the cell envelope. PC phospholipase D (1-18:1, 2-18:1), cell envelope (EC 3.1.4.4), encoded by SPO14 [YKR031C]. PMID 22345606. model.S(600,1785) curated (PR #222)
- FAD + glycerol 3-phosphate + H+ => dihydroxyacetone phosphate + FADH2 in the mitochondrion. glycerol-3-phosphate dehydrogenase (fad) (EC 1.1.5.3), encoded by GUT2 [YIL155C]. model.S(606,384) curated (PR #222)
- dihydroxyacetone phosphate + H+ + NADH => glycerol 3-phosphate + NAD in the mitochondrion. glycerol-3-phosphate dehydrogenase (NAD) (EC 1.1.1.8), encoded by GPD2 [YOL059W].

Subsystem: Glycerophospholipid metabolism